Pathway: Biosynthesis of secondary metabolites - Candidatus Blochmannia ocreatus (nom. nud.) (part 1 of 2)
KEGG pathway bocr01110
Organism: Candidatus Blochmannia ocreatus (nom. nud.) (Prokaryotes > Bacteria > Enterobacteria > Blochmanniella)
Derived from the reference map by orthology, which does not show that the pathway is active here.
Class: Pathway map

[Valine/isoleucine biosynthesis, pyruvate => valine / 2-oxobutanoate => isoleucine (module M00019, complete in this genome)]
Step 1: Pyruvate <=> (S)-2-Acetolactate. (S)-2-Acetolactate + CO2 <=> 2 Pyruvate (R00226, EC 2.2.1.6). Catalysed by acetolactate synthase I/II/III large subunit: ilvG (M9405_02900); acetolactate synthase II small subunit: ilvM (M9405_02895).
Step 2: (S)-2-Acetolactate <=> 3-Hydroxy-3-methyl-2-oxobutanoic acid (R05071, EC 1.1.1.86). Catalysed by ketol-acid reductoisomerase: ilvC (M9405_02875).
Step 3: 3-Hydroxy-3-methyl-2-oxobutanoic acid <=> (R)-2,3-Dihydroxy-3-methylbutanoate. (R)-2,3-Dihydroxy-3-methylbutanoate + NADP+ <=> 3-Hydroxy-3-methyl-2-oxobutanoic acid + NADPH + H+ (R04440, EC 1.1.1.86). Catalysed by ketol-acid reductoisomerase: ilvC.
- Alternative to steps 2-3: (S)-2-Acetolactate => (R)-2,3-Dihydroxy-3-methylbutanoate. (R)-2,3-Dihydroxy-3-methylbutanoate + NADP+ <=> (S)-2-Acetolactate + NADPH + H+ (R04439, EC 1.1.1.86). Catalysed by ketol-acid reductoisomerase: ilvC.
Step 4: (R)-2,3-Dihydroxy-3-methylbutanoate <=> 3-Methyl-2-oxobutanoic acid. (R)-2,3-Dihydroxy-3-methylbutanoate <=> 3-Methyl-2-oxobutanoic acid + H2O (R04441, EC 4.2.1.9). Catalysed by dihydroxy-acid dehydratase: ilvD (M9405_02885).
Step 5: 3-Methyl-2-oxobutanoic acid <=> L-Valine. L-Valine + 2-Oxoglutarate <=> 3-Methyl-2-oxobutanoic acid + L-Glutamate (R01214, EC 2.6.1.42). Catalysed by branched-chain amino acid aminotransferase: M9405_02890.
Step 6: New starting compound: 2-Oxobutanoate <=> (S)-2-Aceto-2-hydroxybutanoate. Pyruvate + 2-Oxobutanoate <=> (S)-2-Aceto-2-hydroxybutanoate + CO2 (R08648, EC 2.2.1.6). Catalysed by acetolactate synthase I/II/III large subunit: ilvG; acetolactate synthase II small subunit: ilvM.
Step 7: (S)-2-Aceto-2-hydroxybutanoate <=> (R)-3-Hydroxy-3-methyl-2-oxopentanoate (R05069, EC 1.1.1.86). Catalysed by ketol-acid reductoisomerase: ilvC.
Step 8: (R)-3-Hydroxy-3-methyl-2-oxopentanoate <=> (R)-2,3-Dihydroxy-3-methylpentanoate. (R)-2,3-Dihydroxy-3-methylpentanoate + NADP+ <=> (R)-3-Hydroxy-3-methyl-2-oxopentanoate + NADPH + H+ (R05068, EC 1.1.1.86). Catalysed by ketol-acid reductoisomerase: ilvC.
Step 9: (R)-2,3-Dihydroxy-3-methylpentanoate <=> (S)-3-Methyl-2-oxopentanoic acid. (R)-2,3-Dihydroxy-3-methylpentanoate <=> (S)-3-Methyl-2-oxopentanoic acid + H2O (R05070, EC 4.2.1.9). Catalysed by dihydroxy-acid dehydratase: ilvD.
Step 10: (S)-3-Methyl-2-oxopentanoic acid <=> L-Isoleucine. L-Isoleucine + 2-Oxoglutarate <=> (S)-3-Methyl-2-oxopentanoic acid + L-Glutamate (R02199, EC 2.6.1.42). Catalysed by branched-chain amino acid aminotransferase: M9405_02890.

[Riboflavin biosynthesis, plants and bacteria, GTP => riboflavin/FMN/FAD (module M00125, complete in this genome)]
Step 1: GTP <=> 2,5-Diamino-6-(5-phospho-D-ribosylamino)pyrimidin-4(3H)-one. GTP + 4 H2O <=> Formate + 2,5-Diamino-6-(5-phospho-D-ribosylamino)pyrimidin-4(3H)-one + 2 Orthophosphate (R00425, EC 3.5.4.25). Catalysed by GTP cyclohydrolase II: ribA (M9405_02045).
Step 2: 2,5-Diamino-6-(5-phospho-D-ribosylamino)pyrimidin-4(3H)-one <=> 5-Amino-6-(5'-phosphoribosylamino)uracil. 2,5-Diamino-6-(5-phospho-D-ribosylamino)pyrimidin-4(3H)-one + H2O <=> 5-Amino-6-(5'-phosphoribosylamino)uracil + Ammonia (R03459, EC 3.5.4.26). Catalysed by diaminohydroxyphosphoribosylaminopyrimidine deaminase / 5-amino-6-(5-phosphoribosylamino)uracil reductase: ribD (M9405_01075).
Step 3: 5-Amino-6-(5'-phosphoribosylamino)uracil <=> 5-Amino-6-(5'-phospho-D-ribitylamino)uracil. 5-Amino-6-(5'-phospho-D-ribitylamino)uracil + NADP+ <=> 5-Amino-6-(5'-phosphoribosylamino)uracil + NADPH + H+ (R03458, EC 1.1.1.193). Catalysed by diaminohydroxyphosphoribosylaminopyrimidine deaminase / 5-amino-6-(5-phosphoribosylamino)uracil reductase: ribD.
Step 4: 5-Amino-6-(5'-phospho-D-ribitylamino)uracil <=> 5-Amino-6-(1-D-ribitylamino)uracil. 5-Amino-6-(5'-phospho-D-ribitylamino)uracil + H2O <=> 5-Amino-6-(1-D-ribitylamino)uracil + Orthophosphate (R07280, EC 3.1.3.104). Catalysed by FMN hydrolase / 5-amino-6-(5-phospho-D-ribitylamino)uracil phosphatase: yigB (M9405_02825).
Step 5: New starting compound: D-Ribulose 5-phosphate <=> L-3,4-Dihydroxybutan-2-one 4-phosphate. D-Ribulose 5-phosphate <=> L-3,4-Dihydroxybutan-2-one 4-phosphate + Formate (R07281, EC 4.1.99.12). Catalysed by 3,4-dihydroxy 2-butanone 4-phosphate synthase: ribB (M9405_00220).
Step 6: 5-Amino-6-(1-D-ribitylamino)uracil + L-3,4-Dihydroxybutan-2-one 4-phosphate <=> 6,7-Dimethyl-8-(D-ribityl)lumazine. 5-Amino-6-(1-D-ribitylamino)uracil + L-3,4-Dihydroxybutan-2-one 4-phosphate <=> 6,7-Dimethyl-8-(D-ribityl)lumazine + 2 H2O + Orthophosphate (R04457, EC 2.5.1.78). Catalysed by 6,7-dimethyl-8-ribityllumazine synthase: ribE (M9405_01080).
Step 7: 6,7-Dimethyl-8-(D-ribityl)lumazine <=> Riboflavin. 2 6,7-Dimethyl-8-(D-ribityl)lumazine <=> Riboflavin + 5-Amino-6-(1-D-ribitylamino)uracil (R00066, EC 2.5.1.9). Catalysed by riboflavin synthase: M9405_01755.
Step 8: Riboflavin <=> FMN. ATP + Riboflavin <=> ADP + FMN (R00549, EC 2.7.1.26). Catalysed by riboflavin kinase / FMN adenylyltransferase: ribF (M9405_00485).
Step 9: FMN <=> FAD. ATP + FMN <=> Diphosphate + FAD (R00161, EC 2.7.7.2). Catalysed by riboflavin kinase / FMN adenylyltransferase: ribF.

[Shikimate pathway, phosphoenolpyruvate + erythrose-4P => chorismate (module M00022, complete in this genome)]
Step 1: Phosphoenolpyruvate + D-Erythrose 4-phosphate <=> 2-Dehydro-3-deoxy-D-arabino-heptonate 7-phosphate. Phosphoenolpyruvate + D-Erythrose 4-phosphate + H2O <=> 2-Dehydro-3-deoxy-D-arabino-heptonate 7-phosphate + Orthophosphate (R01826, EC 2.5.1.54). Catalysed by 3-deoxy-7-phosphoheptulonate synthase: M9405_00800.
Step 2: 2-Dehydro-3-deoxy-D-arabino-heptonate 7-phosphate <=> 3-Dehydroquinate. 2-Dehydro-3-deoxy-D-arabino-heptonate 7-phosphate <=> 3-Dehydroquinate + Orthophosphate (R03083, EC 4.2.3.4). Catalysed by 3-dehydroquinate synthase: aroB (M9405_02790).
Step 3: 3-Dehydroquinate <=> 3-Dehydroshikimate. 3-Dehydroquinate <=> 3-Dehydroshikimate + H2O (R03084, EC 4.2.1.10). Catalysed by 3-dehydroquinate dehydratase II: aroQ (M9405_01360).
Step 4: 3-Dehydroshikimate <=> Shikimate. Shikimate + NADP+ <=> 3-Dehydroshikimate + NADPH + H+ (R02413, EC 1.1.1.25). Catalysed by shikimate dehydrogenase: aroE (M9405_01025).
Step 5: Shikimate <=> Shikimate 3-phosphate. ATP + Shikimate <=> ADP + Shikimate 3-phosphate (R02412, EC 2.7.1.71). Catalysed by shikimate kinase: aroK (M9405_02795).
Step 6: Shikimate 3-phosphate <=> 5-O-(1-Carboxyvinyl)-3-phosphoshikimate. Phosphoenolpyruvate + Shikimate 3-phosphate <=> Orthophosphate + 5-O-(1-Carboxyvinyl)-3-phosphoshikimate (R03460, EC 2.5.1.19). Catalysed by 3-phosphoshikimate 1-carboxyvinyltransferase: aroA (M9405_01835).
Step 7: 5-O-(1-Carboxyvinyl)-3-phosphoshikimate <=> Chorismate. 5-O-(1-Carboxyvinyl)-3-phosphoshikimate <=> Chorismate + Orthophosphate (R01714, EC 4.2.3.5). Catalysed by chorismate synthase: aroC (M9405_02430).

[Tryptophan biosynthesis, chorismate => tryptophan (module M00023, complete in this genome)]
Step 1: Chorismate <=> Anthranilate. Chorismate + Ammonia <=> Anthranilate + Pyruvate + H2O (R00985, EC 4.1.3.27). Catalysed by anthranilate synthase component I: M9405_02050; anthranilate synthase component II: M9405_02055. Alternatively: Chorismate + L-Glutamine <=> Anthranilate + Pyruvate + L-Glutamate (R00986, EC 4.1.3.27). Catalysed by anthranilate synthase component I: M9405_02050; anthranilate synthase component II: M9405_02055.
Step 2: Anthranilate <=> N-(5-Phospho-D-ribosyl)anthranilate. N-(5-Phospho-D-ribosyl)anthranilate + Diphosphate <=> Anthranilate + 5-Phospho-alpha-D-ribose 1-diphosphate (R01073, EC 2.4.2.18). Catalysed by anthranilate phosphoribosyltransferase: trpD (M9405_02060).
Step 3: N-(5-Phospho-D-ribosyl)anthranilate <=> 1-(2-Carboxyphenylamino)-1-deoxy-D-ribulose 5-phosphate (R03509, EC 5.3.1.24). Catalysed by indole-3-glycerol phosphate synthase / phosphoribosylanthranilate isomerase: trpCF (M9405_02065).
Step 4: 1-(2-Carboxyphenylamino)-1-deoxy-D-ribulose 5-phosphate <=> Indoleglycerol phosphate. 1-(2-Carboxyphenylamino)-1-deoxy-D-ribulose 5-phosphate <=> Indoleglycerol phosphate + CO2 + H2O (R03508, EC 4.1.1.48). Catalysed by indole-3-glycerol phosphate synthase / phosphoribosylanthranilate isomerase: trpCF.
Step 5: Indoleglycerol phosphate <=> L-Tryptophan. L-Serine + Indoleglycerol phosphate <=> L-Tryptophan + D-Glyceraldehyde 3-phosphate + H2O (R02722, EC 4.2.1.20). Catalysed by tryptophan synthase alpha chain: trpA (M9405_02075); tryptophan synthase beta chain: trpB (M9405_02070).

[Threonine biosynthesis, aspartate => homoserine => threonine (module M00018, complete in this genome)]
Step 1: L-Aspartate <=> 4-Phospho-L-aspartate. ATP + L-Aspartate <=> ADP + 4-Phospho-L-aspartate (R00480, EC 2.7.2.4). Catalysed by bifunctional aspartokinase / homoserine dehydrogenase 1: thrA (M9405_00455).
Step 2: 4-Phospho-L-aspartate <=> L-Aspartate 4-semialdehyde. L-Aspartate 4-semialdehyde + Orthophosphate + NADP+ <=> 4-Phospho-L-aspartate + NADPH + H+ (R02291, EC 1.2.1.11). Catalysed by aspartate-semialdehyde dehydrogenase: asd (M9405_02805).
Step 3: L-Aspartate 4-semialdehyde <=> L-Homoserine. L-Homoserine + NAD+ <=> L-Aspartate 4-semialdehyde + NADH + H+ (R01773, EC 1.1.1.3). Catalysed by bifunctional aspartokinase / homoserine dehydrogenase 1: thrA. Alternatively: L-Homoserine + NADP+ <=> L-Aspartate 4-semialdehyde + NADPH + H+ (R01775, EC 1.1.1.3). Catalysed by bifunctional aspartokinase / homoserine dehydrogenase 1: thrA.
Step 4: L-Homoserine <=> O-Phospho-L-homoserine. ATP + L-Homoserine <=> ADP + O-Phospho-L-homoserine (R01771, EC 2.7.1.39). Catalysed by homoserine kinase: thrB (M9405_00460).
Step 5: O-Phospho-L-homoserine <=> L-Threonine. O-Phospho-L-homoserine + H2O <=> L-Threonine + Orthophosphate (R01466, EC 4.2.3.1). Catalysed by threonine synthase: thrC (M9405_00465).

[Leucine biosynthesis, 2-oxoisovalerate => 2-oxoisocaproate (module M00432, complete in this genome)]
Step 1: 3-Methyl-2-oxobutanoic acid + Acetyl-CoA <=> alpha-Isopropylmalate. alpha-Isopropylmalate + CoA <=> Acetyl-CoA + 3-Methyl-2-oxobutanoic acid + H2O (R01213, EC 2.3.3.13). Catalysed by 2-isopropylmalate synthase: leuA (M9405_00565).
Step 2: alpha-Isopropylmalate <=> (2R,3S)-3-Isopropylmalate. alpha-Isopropylmalate <=> 2-Isopropylmaleate + H2O (R03968, EC 4.2.1.33). Catalysed by 3-isopropylmalate/(R)-2-methylmalate dehydratase large subunit: leuC (M9405_00555); 3-isopropylmalate/(R)-2-methylmalate dehydratase small subunit: leuD (M9405_00550). Then: (2R,3S)-3-Isopropylmalate <=> 2-Isopropylmaleate + H2O (R04001, EC 4.2.1.33). Catalysed by 3-isopropylmalate/(R)-2-methylmalate dehydratase large subunit: leuC; 3-isopropylmalate/(R)-2-methylmalate dehydratase small subunit: leuD.
Step 3: (2R,3S)-3-Isopropylmalate => 4-Methyl-2-oxopentanoate. (2R,3S)-3-Isopropylmalate + NAD+ <=> (2S)-2-Isopropyl-3-oxosuccinate + NADH + H+ (R04426, EC 1.1.1.85). Catalysed by 3-isopropylmalate dehydrogenase: leuB (M9405_00560). Then: 4-Methyl-2-oxopentanoate + CO2 <=> (2S)-2-Isopropyl-3-oxosuccinate (R01652). Non-enzymatic.

[Cysteine biosynthesis, serine => cysteine (module M00021, complete in this genome)]
Step 1: L-Serine <=> O-Acetyl-L-serine. L-Serine + Acetyl-CoA <=> O-Acetyl-L-serine + CoA (R00586, EC 2.3.1.30). Catalysed by serine O-acetyltransferase: cysE (M9405_02950).
Step 2: O-Acetyl-L-serine + Hydrogen sulfide <=> L-Cysteine. O-Acetyl-L-serine + Hydrogen sulfide <=> L-Cysteine + Acetate (R00897, EC 2.5.1.47). Catalysed by cysteine synthase: cysK (M9405_02475).

[Histidine biosynthesis, PRPP => histidine (module M00026, partly present)]
Step 1: 5-Phospho-alpha-D-ribose 1-diphosphate <=> 1-(5-Phospho-D-ribosyl)-ATP. 1-(5-Phospho-D-ribosyl)-ATP + Diphosphate <=> ATP + 5-Phospho-alpha-D-ribose 1-diphosphate (R01071, EC 2.4.2.17). Catalysed by ATP phosphoribosyltransferase: hisG (M9405_02235).
Step 2: 1-(5-Phospho-D-ribosyl)-ATP <=> Phosphoribosyl-AMP. 1-(5-Phospho-D-ribosyl)-ATP + H2O <=> Phosphoribosyl-AMP + Diphosphate (R04035, EC 3.6.1.31). Catalysed by phosphoribosyl-AMP cyclohydrolase / phosphoribosyl-ATP pyrophosphohydrolase: hisIE (M9405_02270).
Step 3: Phosphoribosyl-AMP <=> 5-(5-Phospho-D-ribosylaminoformimino)-1-(5-phosphoribosyl)-imidazole-4-carboxamide. Phosphoribosyl-AMP + H2O <=> 5-(5-Phospho-D-ribosylaminoformimino)-1-(5-phosphoribosyl)-imidazole-4-carboxamide (R04037, EC 3.5.4.19). Catalysed by phosphoribosyl-AMP cyclohydrolase / phosphoribosyl-ATP pyrophosphohydrolase: hisIE.
Step 4: 5-(5-Phospho-D-ribosylaminoformimino)-1-(5-phosphoribosyl)-imidazole-4-carboxamide <=> N-(5'-Phospho-D-1'-ribulosylformimino)-5-amino-1-(5''-phospho-D-ribosyl)-4-imidazolecarboxamide (R04640, EC 5.3.1.16). Catalysed by phosphoribosylformimino-5-aminoimidazole carboxamide ribotide isomerase: hisA (M9405_02260).
Step 5: N-(5'-Phospho-D-1'-ribulosylformimino)-5-amino-1-(5''-phospho-D-ribosyl)-4-imidazolecarboxamide <=> D-erythro-1-(Imidazol-4-yl)glycerol 3-phosphate. N-(5'-Phospho-D-1'-ribulosylformimino)-5-amino-1-(5''-phospho-D-ribosyl)-4-imidazolecarboxamide + L-Glutamine <=> D-erythro-1-(Imidazol-4-yl)glycerol 3-phosphate + 1-(5'-Phosphoribosyl)-5-amino-4-imidazolecarboxamide + L-Glutamate (R04558, EC 4.3.2.10). Catalysed by imidazole glycerol-phosphate synthase subunit HisF: hisF (M9405_02265).
Step 6: D-erythro-1-(Imidazol-4-yl)glycerol 3-phosphate <=> 3-(Imidazol-4-yl)-2-oxopropyl phosphate. D-erythro-1-(Imidazol-4-yl)glycerol 3-phosphate <=> 3-(Imidazol-4-yl)-2-oxopropyl phosphate + H2O (R03457, EC 4.2.1.19). Catalysed by imidazoleglycerol-phosphate dehydratase / histidinol-phosphatase: hisB (M9405_02250).
Step 7: 3-(Imidazol-4-yl)-2-oxopropyl phosphate <=> L-Histidinol phosphate. L-Histidinol phosphate + 2-Oxoglutarate <=> 3-(Imidazol-4-yl)-2-oxopropyl phosphate + L-Glutamate (R03243, EC 2.6.1.9). Catalysed by histidinol-phosphate aminotransferase: hisC (M9405_02245).
Step 8: L-Histidinol phosphate <=> L-Histidinol. L-Histidinol phosphate + H2O <=> L-Histidinol + Orthophosphate (R03013, EC 3.1.3.15). Catalysed by imidazoleglycerol-phosphate dehydratase / histidinol-phosphatase: hisB.
Step 9: L-Histidinol <=> L-Histidinal. L-Histidinol + NAD+ <=> L-Histidinal + NADH + H+ (R03012, EC 1.1.1.23). Catalysed by histidinol dehydrogenase: hisD (M9405_02240).
Step 10: L-Histidinal <=> L-Histidine. L-Histidinal + H2O + NAD+ <=> L-Histidine + NADH + H+ (R01163, EC 1.1.1.23). Catalysed by histidinol dehydrogenase: hisD.

[C5 isoprenoid biosynthesis, non-mevalonate pathway (module M00096, partly present)]
Step 1: D-Glyceraldehyde 3-phosphate + Pyruvate <=> 1-Deoxy-D-xylulose 5-phosphate. Pyruvate + D-Glyceraldehyde 3-phosphate <=> 1-Deoxy-D-xylulose 5-phosphate + CO2 (R05636, EC 2.2.1.7). Catalysed by 1-deoxy-D-xylulose-5-phosphate synthase: dxs (M9405_01095).
Step 2: 1-Deoxy-D-xylulose 5-phosphate <=> 2-C-Methyl-D-erythritol 4-phosphate. 2-C-Methyl-D-erythritol 4-phosphate + NADP+ <=> 1-Deoxy-D-xylulose 5-phosphate + NADPH + H+ (R05688, EC 1.1.1.267). Catalysed by 1-deoxy-D-xylulose-5-phosphate reductoisomerase: ispC (M9405_01280).
Step 3: 2-C-Methyl-D-erythritol 4-phosphate <=> 4-(Cytidine 5'-diphospho)-2-C-methyl-D-erythritol. 2-C-Methyl-D-erythritol 4-phosphate + CTP <=> 4-(Cytidine 5'-diphospho)-2-C-methyl-D-erythritol + Diphosphate (R05633, EC 2.7.7.60). Catalysed by 2-C-methyl-D-erythritol 4-phosphate cytidylyltransferase: ispD (M9405_00740).
Step 4: 4-(Cytidine 5'-diphospho)-2-C-methyl-D-erythritol <=> 2-Phospho-4-(cytidine 5'-diphospho)-2-C-methyl-D-erythritol. 4-(Cytidine 5'-diphospho)-2-C-methyl-D-erythritol + ATP <=> 2-Phospho-4-(cytidine 5'-diphospho)-2-C-methyl-D-erythritol + ADP (R05634, EC 2.7.1.148). Catalysed by 4-diphosphocytidyl-2-C-methyl-D-erythritol kinase: ispE (M9405_01660).
Step 5: 2-Phospho-4-(cytidine 5'-diphospho)-2-C-methyl-D-erythritol <=> 2-C-Methyl-D-erythritol 2,4-cyclodiphosphate. 2-Phospho-4-(cytidine 5'-diphospho)-2-C-methyl-D-erythritol <=> 2-C-Methyl-D-erythritol 2,4-cyclodiphosphate + CMP (R05637, EC 4.6.1.12). Catalysed by 2-C-methyl-D-erythritol 2,4-cyclodiphosphate synthase: ispF (M9405_00745).
Step 6: 2-C-Methyl-D-erythritol 2,4-cyclodiphosphate <=> 1-Hydroxy-2-methyl-2-butenyl 4-diphosphate. 2-C-Methyl-D-erythritol 2,4-cyclodiphosphate + 2 Reduced ferredoxin <=> 1-Hydroxy-2-methyl-2-butenyl 4-diphosphate + H2O + 2 Oxidized ferredoxin (R08689, EC 1.17.7.1). Catalysed by (E)-4-hydroxy-3-methylbut-2-enyl-diphosphate synthase: ispG (M9405_02590). Alternatively: 1-Hydroxy-2-methyl-2-butenyl 4-diphosphate + H2O + Oxidized flavodoxin <=> 2-C-Methyl-D-erythritol 2,4-cyclodiphosphate + Reduced flavodoxin (R10859, EC 1.17.7.3). Catalysed by (E)-4-hydroxy-3-methylbut-2-enyl-diphosphate synthase: ispG.
Step 7: 1-Hydroxy-2-methyl-2-butenyl 4-diphosphate <=> Isopentenyl diphosphate. 1-Hydroxy-2-methyl-2-butenyl 4-diphosphate + 2 Reduced ferredoxin + 2 H+ <=> Isopentenyl diphosphate + 2 Oxidized ferredoxin + H2O (R05884, EC 1.17.7.4). Catalysed by 4-hydroxy-3-methylbut-2-en-1-yl diphosphate reductase: ispH (M9405_00500).
Step 8: Isopentenyl diphosphate <=> Dimethylallyl diphosphate. Reaction R01123. No gene is listed for this step.

[Lysine biosynthesis, DAP aminotransferase pathway, aspartate => lysine (module M00527, partly present)]
Step 1: L-Aspartate <=> 4-Phospho-L-aspartate. Reaction R00480 (thrA), as in step 1 of module M00018.
Step 2: 4-Phospho-L-aspartate <=> L-Aspartate 4-semialdehyde. Reaction R02291 (asd), as in step 2 of module M00018.
Step 3: L-Aspartate 4-semialdehyde <=> (2S,4S)-4-Hydroxy-2,3,4,5-tetrahydrodipicolinate. L-Aspartate 4-semialdehyde + Pyruvate <=> (2S,4S)-4-Hydroxy-2,3,4,5-tetrahydrodipicolinate + H2O (R10147, EC 4.3.3.7). Catalysed by 4-hydroxy-tetrahydrodipicolinate synthase: dapA (M9405_02525).
Step 4: (2S,4S)-4-Hydroxy-2,3,4,5-tetrahydrodipicolinate <=> 2,3,4,5-Tetrahydrodipicolinate. 2,3,4,5-Tetrahydrodipicolinate + NAD+ + H2O <=> (2S,4S)-4-Hydroxy-2,3,4,5-tetrahydrodipicolinate + NADH + H+ (R04198, EC 1.17.1.8). Catalysed by 4-hydroxy-tetrahydrodipicolinate reductase: dapB (M9405_00505). Alternatively: 2,3,4,5-Tetrahydrodipicolinate + NADP+ + H2O <=> (2S,4S)-4-Hydroxy-2,3,4,5-tetrahydrodipicolinate + NADPH + H+ (R04199, EC 1.17.1.8). Catalysed by 4-hydroxy-tetrahydrodipicolinate reductase: dapB.
Step 5: 2,3,4,5-Tetrahydrodipicolinate <=> LL-2,6-Diaminoheptanedioate. Reaction R07613. No gene is listed for this step.
Step 6: LL-2,6-Diaminoheptanedioate <=> meso-2,6-Diaminoheptanedioate (R02735, EC 5.1.1.7). Catalysed by diaminopimelate epimerase: dapF (M9405_02830).
Step 7: meso-2,6-Diaminoheptanedioate <=> L-Lysine. meso-2,6-Diaminoheptanedioate <=> L-Lysine + CO2 (R00451, EC 4.1.1.20). Catalysed by diaminopimelate decarboxylase: lysA (M9405_01220).

[Ubiquinone biosynthesis, prokaryotes, chorismate (+ polyprenyl-PP) => ubiquinol (module M00117, partly present)]
Step 1: Chorismate <=> 4-Hydroxybenzoate. Reaction R01302. No gene is listed for this step.
Step 2: 4-Hydroxybenzoate + all-trans-Polyprenyl diphosphate <=> 4-Hydroxy-3-polyprenylbenzoate. all-trans-Polyprenyl diphosphate + 4-Hydroxybenzoate <=> 4-Hydroxy-3-polyprenylbenzoate + Diphosphate (R05000, EC 2.5.1.39). Catalysed by 4-hydroxybenzoate polyprenyltransferase: ubiA (M9405_00015).
Step 3: 4-Hydroxy-3-polyprenylbenzoate <=> 2-Polyprenylphenol. 2-Polyprenylphenol + CO2 <=> 4-Hydroxy-3-polyprenylbenzoate (R04985, EC 4.1.1.98). Catalysed by 4-hydroxy-3-polyprenylbenzoate decarboxylase: ubiD (M9405_03060); flavin prenyltransferase: M9405_01800.
Step 4: 2-Polyprenylphenol <=> 2-Polyprenyl-6-hydroxyphenol. Reaction R08768. No gene is listed for this step.
Step 5: 2-Polyprenyl-6-hydroxyphenol <=> 2-Polyprenyl-6-methoxyphenol. 2-Polyprenyl-6-hydroxyphenol + S-Adenosyl-L-methionine <=> 2-Polyprenyl-6-methoxyphenol + S-Adenosyl-L-homocysteine (R08769, EC 2.1.1.222). Catalysed by 2-polyprenyl-6-hydroxyphenyl methylase / 3-demethylubiquinone-9 3-methyltransferase: ubiG (M9405_02315).
Step 6: 2-Polyprenyl-6-methoxyphenol <=> 2-Methoxy-6-all-trans-polyprenyl-1,4-benzoquinol. Reaction R12658. No gene is listed for this step.
Step 7: 2-Methoxy-6-all-trans-polyprenyl-1,4-benzoquinol <=> 5-Methoxy-2-methyl-3-(all-trans-polyprenyl)benzene-1,4-diol. S-Adenosyl-L-methionine + 2-Methoxy-6-all-trans-polyprenyl-1,4-benzoquinol <=> S-Adenosyl-L-homocysteine + 5-Methoxy-2-methyl-3-(all-trans-polyprenyl)benzene-1,4-diol (R09737, EC 2.1.1.201). Catalysed by demethylmenaquinone methyltransferase / 2-methoxy-6-polyprenyl-1,4-benzoquinol methylase: ubiE (M9405_03070).
Step 8: 5-Methoxy-2-methyl-3-(all-trans-polyprenyl)benzene-1,4-diol <=> 3-Demethylubiquinol. 5-Methoxy-2-methyl-3-(all-trans-polyprenyl)benzene-1,4-diol + Reduced acceptor + Oxygen <=> 3-Demethylubiquinol + Acceptor + H2O (R12067, EC 1.14.99.60). Catalysed by 3-demethoxyubiquinol 3-hydroxylase: M9405_01490.
Step 9: 3-Demethylubiquinol <=> Ubiquinol. S-Adenosyl-L-methionine + 3-Demethylubiquinol <=> S-Adenosyl-L-homocysteine + Ubiquinol (R12657, EC 2.1.1.64). Catalysed by 2-polyprenyl-6-hydroxyphenyl methylase / 3-demethylubiquinone-9 3-methyltransferase: ubiG.

[Siroheme biosynthesis, glutamyl-tRNA => siroheme (module M00846, partly present)]
Step 1: L-Glutamyl-tRNA(Glu) <=> (S)-4-Amino-5-oxopentanoate. Reaction R04109. No gene is listed for this step.
Step 2: (S)-4-Amino-5-oxopentanoate <=> 5-Aminolevulinate. Reaction R02272. No gene is listed for this step.
Step 3: 5-Aminolevulinate <=> Porphobilinogen. Reaction R00036. No gene is listed for this step.
Step 4: Porphobilinogen <=> Hydroxymethylbilane. 4 Porphobilinogen + H2O <=> Hydroxymethylbilane + 4 Ammonia (R00084, EC 2.5.1.61). Catalysed by hydroxymethylbilane synthase: hemC (M9405_02835).
Step 5: Hydroxymethylbilane <=> Uroporphyrinogen III. Hydroxymethylbilane <=> Uroporphyrinogen III + H2O (R03165, EC 4.2.1.75). Catalysed by uroporphyrinogen-III synthase: hemD (M9405_02840).
Step 6: Uroporphyrinogen III <=> Precorrin 2. 2 S-Adenosyl-L-methionine + Uroporphyrinogen III <=> 2 S-Adenosyl-L-homocysteine + Precorrin 2 (R03194, EC 2.1.1.107). Catalysed by uroporphyrin-III C-methyltransferase / precorrin-2 dehydrogenase / sirohydrochlorin ferrochelatase: cysG (M9405_00715).
Step 7: Precorrin 2 <=> Sirohydrochlorin. Precorrin 2 + NAD+ <=> Sirohydrochlorin + NADH + H+ (R03947, EC 1.3.1.76). Catalysed by uroporphyrin-III C-methyltransferase / precorrin-2 dehydrogenase / sirohydrochlorin ferrochelatase: cysG.
